One subsystem of SRR9274829.asm1 (Gibbons-Lab/2021_microbiome_course_data), a genome-scale metabolic model of an organism or community that the file does not name: 3 reactions and 3 genes.
The model file names no subsystems; reactions are grouped by the subsystem or pathway that their identifiers have in BiGG, VMH, KEGG or MetaCyc, so a group may be only a fragment of its pathway.

1. 1,3-propanediol dehydrogenase, EC 1.1.1.202
   3-Hydroxypropanal + H+ + NADH <=> 1,3-Propanediol + NAD+  (cytosol)
   Genes: k141_33_53
   Rhea 23188, 23189; KEGG R03119; MetaNetX MNXR94691

2. Fumarate reductase / succinate dehydrogenase (irreversible) (periplasmic, membrane potential dissipating)
   2 H+ [periplasm] + Menaquinone 8 [cytosol] + Succinate [cytosol] => Fumarate [cytosol] + 2 H+ [cytosol] + Menaquinol 8 [cytosol]
   Genes: k141_27_150
   MetaNetX MNXR99638

3. Pyruvate,phosphate dikinase., EC 2.7.9.1
   ATP + Phosphate + Pyruvate => AMP + H+ + Phosphoenolpyruvate + Diphosphate  (cytosol)
   Genes: k141_32_114
   Rhea 10756, 10757; KEGG R00206; MetaNetX MNXR103107

Genes: k141_33_53, k141_27_150, k141_32_114

Subsystem: Central Metabolism